# alpha-Linolenic acid metabolism - Paenarthrobacter sp. R1
KEGG pathway phrz00592
Organism: Paenarthrobacter sp. R1 (Prokaryotes > Bacteria > Actinomycetota > Paenarthrobacter)
Derived from the reference map by orthology, which does not show that the pathway is active here.
Only part of this genome's gene assignments is listed here.
Class: Metabolism > Lipid metabolism

Reactions
OPC8-CoA => trans-2-Enoyl-OPC8-CoA. OPC8-CoA + FAD <=> trans-2-Enoyl-OPC8-CoA + FADH2 (R07888, EC 1.3.3.6). Catalysed by acyl-CoA oxidase: QN084_22105.
3-Oxo-OPC8-CoA => OPC6-CoA. OPC6-CoA + Acetyl-CoA <=> CoA + 3-Oxo-OPC8-CoA (R07891, EC 2.3.1.16). Catalysed by acetyl-CoA acyltransferase: QN084_20100.
OPC6-CoA => trans-2-Enoyl-OPC6-CoA. OPC6-CoA + FAD <=> trans-2-Enoyl-OPC6-CoA + FADH2 (R07892, EC 1.3.3.6). Catalysed by acyl-CoA oxidase: QN084_22105.
3-Oxo-OPC6-CoA => OPC4-CoA. OPC4-CoA + Acetyl-CoA <=> CoA + 3-Oxo-OPC6-CoA (R07895, EC 2.3.1.16). Catalysed by acetyl-CoA acyltransferase: QN084_20100.
OPC4-CoA => trans-2-Enoyl-OPC4-CoA. OPC4-CoA + FAD <=> trans-2-Enoyl-OPC4-CoA + FADH2 (R07896, EC 1.3.3.6). Catalysed by acyl-CoA oxidase: QN084_22105.
3-Oxo-OPC4-CoA => (+)-7-Isojasmonic acid CoA. (+)-7-Isojasmonic acid CoA + Acetyl-CoA <=> CoA + 3-Oxo-OPC4-CoA (R07899, EC 2.3.1.16). Catalysed by acetyl-CoA acyltransferase: QN084_20100.
